output_orthofinder_from_ec042 (PaulineGHG/aucomana): methylerythritol phosphate pathway II
Organism: an organism or community that the file does not name
8 reactions and 7 genes.

reaction | equation | compartment | EC | gene rule | PMID
2.7.7.60-RXN: 2-C-methyl-D-erythritol 4-phosphate cytidylyltransferase | H+ + 2-C-methyl-D-erythritol 4-phosphate + CTP -> 4-(cytidine 5'-diphospho)-2-C-methyl-D-erythritol + diphosphate | cytosol | - | c3314 | -
2.7.1.148-RXN: 4-diphosphocytidyl-2-C-methyl-D-erythritol kinase | 4-(cytidine 5'-diphospho)-2-C-methyl-D-erythritol + ATP -> H+ + 2-phospho-4-(cytidine 5'-diphospho)-2-C-methyl-D-erythritol + ADP | cytosol | - | c1666 | -
RXN0-302: 2C-methyl-D-erythritol 2,4-cyclodiphosphate synthase | 2-phospho-4-(cytidine 5'-diphospho)-2-C-methyl-D-erythritol -> 2-C-methyl-D-erythritol-2,4-cyclodiphosphate + CMP | cytosol | - | c3313 | -
RXN0-882: 4-hydroxy-3-methylbut-2-en-1-yl diphosphate synthase | 2-C-methyl-D-erythritol-2,4-cyclodiphosphate + 2 a reduced ferredoxin [iron-sulfur] cluster + H+ -> (E)-4-hydroxy-3-methylbut-2-en-1-yl diphosphate + 2 an oxidized ferredoxin [iron-sulfur] cluster + H2O | cytosol | - | c3037 | -
ISPH2-RXN: 4-hydroxy-3-methylbut-2-enyl diphosphate reductase | (E)-4-hydroxy-3-methylbut-2-en-1-yl diphosphate + 2 a reduced ferredoxin [iron-sulfur] cluster + 2 H+ -> isopentenyl diphosphate + 2 an oxidized ferredoxin [iron-sulfur] cluster + H2O | cytosol | - | c0033 | -
IPPISOM-RXN: isopentenyl-diphosphate delta-isomerase | isopentenyl diphosphate <-> prenyl diphosphate | cytosol | - | (c3467) or (c3467) | -
RXN0-884: 4-hydroxy-3-methylbut-2-enyl diphosphate reductase | (E)-4-hydroxy-3-methylbut-2-en-1-yl diphosphate + 2 a reduced ferredoxin [iron-sulfur] cluster + 2 H+ -> prenyl diphosphate + 2 an oxidized ferredoxin [iron-sulfur] cluster + H2O | cytosol | - | c0033 | -
DXS-RXN: 1-deoxyxylulose-5-phosphate synthase | H+ + pyruvate + D-glyceraldehyde 3-phosphate -> 1-deoxy-D-xylulose 5-phosphate + CO2 | cytosol | - | c0531 | -

Genes: c1666, c3314, c0531, c3467, c0033, c3313, c3037